Terpenoid backbone biosynthesis in Streptococcus sp. FDAARGOS_522
Subsystem of 2420310.3 (emmamglass/Bacterial_Pathogens_GENRE_Database), a genome-scale metabolic model of Streptococcus sp. FDAARGOS_522. It holds 13 reactions and 11 genes.
The model file names no subsystems; reactions are grouped by the subsystem or pathway that their identifiers have in BiGG, VMH, KEGG or MetaCyc, so a group may be only a fragment of its pathway.
The model names genes by KEGG entries, such as sag:SAG0153. These are probably homologs, not this organism's own genes.

1. Cdp-Me Kinase, EC 2.7.1.148
   4--cytidine5-diphospho-2-C-methyl-D-erythritol + ATP ⇌ 2-phospho-4--cytidine5-diphospho-2-C-methyl-D-erythritol + ADP + H+  (cytosol)
   Genes: sag:SAG0153

2. Atp:(R)-5-Phosphomevalonate Phosphotransferase, EC 2.7.4.2
   5-phosphomevalonate + ATP + H+ ⇌ ADP + 5-diphosphomevalonate  (cytosol)
   Genes: san:gbs1394

3. Atp:(R)-5-Diphosphomevalonate Carboxy-Lyase (Adding Atp; Isopentenyl-Diphosphate-Forming), EC 4.1.1.33
   5-diphosphomevalonate + ATP → Isopentenyldiphosphate + ADP + Phosphate + CO2  (cytosol)
   Genes: san:gbs1395

4. Isopentenylpyrophosphate Isomerase, EC 5.3.3.2
   Isopentenyldiphosphate ⇌ DMAPP  (cytosol)
   Genes: lge:C269_01430 or san:gbs1393

5. (2E,6E)-farnesyl diphosphate synthetase, EC 2.5.1.1
   Isopentenyldiphosphate + DMAPP → PPi + H+ + Geranyldiphosphate  (cytosol)
   Genes: sag:SAG0498

6. (2E,6E)-farnesyl diphosphate synthase, EC 2.5.1.10
   Geranyldiphosphate + Isopentenyldiphosphate → Farnesyldiphosphate + PPi + H+  (cytosol)
   Genes: sag:SAG0498

7. Trans,Trans-Farnesyl-Diphosphate:Isopentenyl-Diphosphate Farnesyltranstransferase, EC 2.5.1.29
   Isopentenyldiphosphate + Farnesyldiphosphate → Geranylgeranyl diphosphate + PPi + H+  (cytosol)
   Genes: sag:SAG0498

8. Heppp Synthase, EC 2.5.1.30
   4 Isopentenyldiphosphate + Farnesyldiphosphate → all-trans-Heptaprenyl diphosphate + 4 PPi + 4 H+  (cytosol)
   Genes: sgc:A964_1643

9. Di-Trans,Poly-Cis-Decaprenyl-Diphosphate:Isopentenyl-Diphosphate, EC 2.5.1.31
   trans,trans,cis-Geranylgeranyl diphosphate + 7 Isopentenyldiphosphate → 7 PPi + 7 H+ + Bactoprenyl diphosphate  (cytosol)
   Genes: sak:SAK_1874

10. CAAX protease, EC 3.4.22.-, 3.4.24.84
   S-Farnesyl protein + H2O ⇌ Peptide + Protein C-terminal S-farnesyl-L-cysteine  (cytosol)
   Genes: ttr:Tter_1723

11. (E)-4-hydroxy-3-methylbut-2-en-1-yl diphosphate reductase, EC 1.17.1.2
   1-Hydroxy-2-methyl-2-butenyl 4-diphosphate + NADH + H+ → H2O + NAD + DMAPP  (cytosol)
   Genes: piv:NCTC13079_00754

12. (E)-4-hydroxy-3-methylbut-2-en-1-yl diphosphate reductase, EC 1.17.1.2
   NADPH + H+ + 1-Hydroxy-2-methyl-2-butenyl 4-diphosphate → H2O + NADP + Isopentenyldiphosphate  (cytosol)
   Genes: piv:NCTC13079_00754

13. Hydroxymethylglutaryl-Coa Reductase, EC 1.1.1.88
   2 NAD + CoA + Mevalonic acid ⇌ HMG-CoA + 2 NADH + 2 H+  (cytosol)
   Genes: san:gbs1387